Fructose and mannose metabolism in Yarrowia lipolytica CLIB122
Subsystem of blankName (JBiaggi/GECKO), a genome-scale metabolic model of Yarrowia lipolytica CLIB122. It holds 16 reactions and 10 genes.

1. D-sorbitol dehydrogenase (D-fructose producing)
   NAD + D-glucitol + 4.23064 prot_Q6C648 → H+_p+1 + NADH + D-fructose  (cytoplasm)
   Genes: YALI0E12463g

2. mannose-1-phosphate guanylyltransferase
   H+_p+1 + GTP + D-mannose 1-phosphate + 0.760472 prot_Q6CCU3 → diphosphate + GDP-alpha-D-mannose  (cytoplasm)
   Genes: YALI0C06490g

3. mannitol dehydrogenase (reversible)
   H+_p+1 + NADPH + D-fructose + 1.7731 prot_Q6CDK7 → D-mannitol + NADP(+)  (cytoplasm)
   Genes: YALI0B23188g

4. mannitol dehydrogenase
   D-mannitol + NADP(+) + 3.46038 prot_Q6CDK7 → H+_p+1 + NADPH + D-fructose  (cytoplasm)
   Genes: YALI0B23188g

5. hexokinase (D-fructose:ATP)
   ATP + D-fructose + 0.26384 prot_F2Z672 → H+_p+1 + ADP + D-fructose 6-phosphate  (cytoplasm)
   Genes: YALI0B22308g

6. mannose-6-phosphate isomerase (reversible)
   D-fructose 6-phosphate + 0.0898306 prot_Q6CE59 → D-mannose 6-phosphate  (cytoplasm)
   Genes: YALI0B18348g

7. mannose-6-phosphate isomerase
   D-mannose 6-phosphate + 0.566678 prot_Q6CE59 → D-fructose 6-phosphate  (cytoplasm)
   Genes: YALI0B18348g

8. 6-phosphofructo-2-kinase
   ATP + D-fructose 6-phosphate + 0.477621 prot_Q6C045 → H+_p+1 + ADP + beta-D-fructose 2,6-bisphosphate  (cytoplasm)
   Genes: YALI0F27885g

9. fructose-2,6-bisphosphate 2-phosphatase
   beta-D-fructose 2,6-bisphosphate + H2O + 4.52472 prot_Q6C5J2 → D-fructose 6-phosphate + phosphate  (cytoplasm)
   Genes: YALI0E17633g

10. 6-phosphofructo-2-kinase
   ATP + D-fructose 6-phosphate + 0.349361 prot_Q6C8B6 → H+_p+1 + ADP + beta-D-fructose 2,6-bisphosphate  (cytoplasm)
   Genes: YALI0D21010g

11. phosphomannomutase (reversible)
   D-mannose 6-phosphate + 0.100128 prot_Q6C985 → D-mannose 1-phosphate  (cytoplasm)
   Genes: YALI0D13112g

12. phosphomannomutase
   D-mannose 1-phosphate + 0.092998 prot_Q6C985 → D-mannose 6-phosphate  (cytoplasm)
   Genes: YALI0D13112g

13. hexokinase (D-mannose:ATP)
   ATP + D-mannose + 0.26384 prot_F2Z672 → H+_p+1 + ADP + D-mannose 6-phosphate  (cytoplasm)
   Genes: YALI0B22308g

14. L-sorbitol dehydrogenase (L-sorbose-producing)
   NAD + L-glucitol + 4.23064 prot_Q6C648 → H+_p+1 + NADH + L-sorbose  (cytoplasm)
   Genes: YALI0E12463g

15. D-fructose 1-phosphate D-glyceraldehyde-3-phosphate-lyase
   D-fructose 1-phosphate + 1.35305 prot_Q6C4K5 → D-glyceraldehyde + dihydroxyacetone phosphate  (cytoplasm)
   Genes: YALI0E26004g

16. D-fructose 1-phosphate D-glyceraldehyde-3-phosphate-lyase (reversible)
   D-glyceraldehyde + dihydroxyacetone phosphate + 1.11824 prot_Q6C4K5 → D-fructose 1-phosphate  (cytoplasm)
   Genes: YALI0E26004g